# Viral life cycle - HIV-1 - Caulobacter vibrioides CB15
KEGG pathway ccr03250
Organism: Caulobacter vibrioides CB15 (Prokaryotes > Bacteria > Alphaproteobacteria > Caulobacter)
Genes are placed on KEGG's reference pathway by orthology. The organism may not use every step.
Class: Genetic Information Processing > Information processing in viruses

[Genes]
- CC_0979: peptidyl-prolyl cis-trans isomerase A [K03767; EC 5.2.1.8]
- CC_1337: peptidyl-prolyl cis-trans isomerase A [K03767; EC 5.2.1.8]
